A KEGG organism pathway
Organism: Microbacterium sp. PAMC 28756 (Prokaryotes > Bacteria > Actinomycetota > Microbacterium) (part 1 of 7)
Genes are placed on KEGG's reference pathway by orthology. The organism may not use every step.

Reaction sequence 1
Step 1: Acetyl-CoA + Oxaloacetate <=> Citrate. Citrate + CoA <=> Acetyl-CoA + H2O + Oxaloacetate (R00351, EC 2.3.3.1, 2.3.3.5). Catalysed by citrate synthase: AXH82_12185; 2-methylcitrate synthase: AXH82_04320.
Step 2: Citrate <=> Isocitrate. Citrate <=> cis-Aconitate + H2O (R01325, EC 4.2.1.3). Catalysed by aconitate hydratase: acnA (AXH82_15365). Then: Isocitrate <=> cis-Aconitate + H2O (R01900, EC 4.2.1.3). Catalysed by aconitate hydratase: acnA. Alternatively: Citrate <=> Isocitrate (R01324, EC 4.2.1.3). Catalysed by aconitate hydratase: acnA.
Step 3: Isocitrate <=> 2-Oxoglutarate. Isocitrate + NADP+ <=> Oxalosuccinate + NADPH + H+ (R01899, EC 1.1.1.42). Catalysed by isocitrate dehydrogenase: AXH82_11045. Then: Oxalosuccinate <=> 2-Oxoglutarate + CO2 (R00268, EC 1.1.1.42). Catalysed by isocitrate dehydrogenase: AXH82_11045. Alternatively: Isocitrate + NADP+ <=> 2-Oxoglutarate + CO2 + NADPH + H+ (R00267, EC 1.1.1.42). Catalysed by isocitrate dehydrogenase: AXH82_11045.
Step 4: 2-Oxoglutarate + Enzyme N6-(lipoyl)lysine => [Dihydrolipoyllysine-residue succinyltransferase] S-succinyldihydrolipoyllysine. 2-Oxoglutarate + Thiamin diphosphate <=> 3-Carboxy-1-hydroxypropyl-ThPP + CO2 (R00621, EC 1.2.4.2). Catalysed by multifunctional 2-oxoglutarate metabolism enzyme: kgd (AXH82_12760). Then: 3-Carboxy-1-hydroxypropyl-ThPP + Enzyme N6-(lipoyl)lysine <=> [Dihydrolipoyllysine-residue succinyltransferase] S-succinyldihydrolipoyllysine + Thiamin diphosphate (R03316, EC 1.2.4.2). Catalysed by multifunctional 2-oxoglutarate metabolism enzyme: kgd. Alternatively: 2-Oxoglutarate + Enzyme N6-(lipoyl)lysine <=> [Dihydrolipoyllysine-residue succinyltransferase] S-succinyldihydrolipoyllysine + CO2 (R01700, EC 1.2.4.2). Catalysed by multifunctional 2-oxoglutarate metabolism enzyme: kgd.
Step 5: [Dihydrolipoyllysine-residue succinyltransferase] S-succinyldihydrolipoyllysine => Succinyl-CoA + Enzyme N6-(dihydrolipoyl)lysine. Succinyl-CoA + Enzyme N6-(dihydrolipoyl)lysine <=> CoA + [Dihydrolipoyllysine-residue succinyltransferase] S-succinyldihydrolipoyllysine (R02570, EC 2.3.1.61). Catalysed by multifunctional 2-oxoglutarate metabolism enzyme: kgd.
Step 6: Enzyme N6-(dihydrolipoyl)lysine <=> Enzyme N6-(lipoyl)lysine. Enzyme N6-(dihydrolipoyl)lysine + NAD+ <=> Enzyme N6-(lipoyl)lysine + NADH + H+ (R07618, EC 1.8.1.4). Catalysed by dihydrolipoyl dehydrogenase: AXH82_15455.
Step 7: Succinyl-CoA <=> Succinate. ATP + Succinate + CoA <=> ADP + Orthophosphate + Succinyl-CoA (R00405, EC 6.2.1.5). Catalysed by succinyl-CoA synthetase alpha subunit: AXH82_10990; succinyl-CoA synthetase beta subunit: AXH82_10985.
Step 8: Succinate <=> Fumarate. Quinone + Succinate <=> Hydroquinone + Fumarate (R02164, EC 1.3.5.1). Catalysed by succinate dehydrogenase flavoprotein subunit: AXH82_00845, AXH82_09645; succinate dehydrogenase iron-sulfur subunit: AXH82_00850; succinate dehydrogenase cytochrome b subunit: AXH82_00835; succinate dehydrogenase membrane anchor subunit: AXH82_00840.
Step 9: Fumarate <=> (S)-Malate. (S)-Malate <=> Fumarate + H2O (R01082, EC 4.2.1.2). Catalysed by fumarate hydratase, class II: aspA (AXH82_11850).
Step 10: (S)-Malate <=> Oxaloacetate. (S)-Malate + NAD+ <=> Oxaloacetate + NADH + H+ (R00342, EC 1.1.1.37). Catalysed by malate dehydrogenase: AXH82_09170. Alternatively: (S)-Malate + Quinone <=> Oxaloacetate + Hydroquinone (R00361, EC 1.1.5.4). Catalysed by malate dehydrogenase (quinone): AXH82_02370.

Reaction sequence 2
Step 1: beta-D-Glucose 6-phosphate <=> D-Glucono-1,5-lactone 6-phosphate. beta-D-Glucose 6-phosphate + NADP+ <=> D-Glucono-1,5-lactone 6-phosphate + NADPH + H+ (R02736, EC 1.1.1.363, 1.1.1.49). Catalysed by glucose-6-phosphate 1-dehydrogenase: AXH82_15840. Alternatively: beta-D-Glucose 6-phosphate + NAD+ <=> D-Glucono-1,5-lactone 6-phosphate + NADH + H+ (R10907, EC 1.1.1.363). Catalysed by glucose-6-phosphate 1-dehydrogenase: AXH82_15840.
Step 2: D-Glucono-1,5-lactone 6-phosphate <=> 6-Phospho-D-gluconate. D-Glucono-1,5-lactone 6-phosphate + H2O <=> 6-Phospho-D-gluconate (R02035, EC 3.1.1.31). Catalysed by 6-phosphogluconolactonase: AXH82_15850.
Step 3: 6-Phospho-D-gluconate <=> D-Ribulose 5-phosphate. 6-Phospho-D-gluconate + NADP+ <=> D-Ribulose 5-phosphate + CO2 + NADPH + H+ (R01528, EC 1.1.1.44). Catalysed by 6-phosphogluconate dehydrogenase: AXH82_00900. Alternatively: 6-Phospho-D-gluconate + NAD+ <=> D-Ribulose 5-phosphate + CO2 + NADH + H+ (R10221, EC 1.1.1.343). Catalysed by 6-phosphogluconate dehydrogenase: AXH82_00900.
Step 4: D-Ribulose 5-phosphate <=> D-Xylulose 5-phosphate (R01529, EC 5.1.3.1). Catalysed by ribulose-phosphate 3-epimerase: AXH82_05735, AXH82_14935.
Step 5: From the product of step 3: D-Ribulose 5-phosphate <=> D-Ribose 5-phosphate. D-Ribose 5-phosphate <=> D-Ribulose 5-phosphate (R01056, EC 5.3.1.6). Catalysed by ribose 5-phosphate isomerase B: AXH82_14495.
Step 6: D-Ribose 5-phosphate + D-Xylulose 5-phosphate <=> Sedoheptulose 7-phosphate + D-Glyceraldehyde 3-phosphate. Sedoheptulose 7-phosphate + D-Glyceraldehyde 3-phosphate <=> D-Ribose 5-phosphate + D-Xylulose 5-phosphate (R01641, EC 2.2.1.1). Catalysed by transketolase: AXH82_15825.
Step 7: Sedoheptulose 7-phosphate + D-Glyceraldehyde 3-phosphate <=> D-Erythrose 4-phosphate + D-Fructose 6-phosphate (R08575, EC 2.2.1.2). Catalysed by transaldolase: AXH82_04530, AXH82_15830.
Step 8: D-Erythrose 4-phosphate + D-Xylulose 5-phosphate <=> D-Fructose 6-phosphate + D-Glyceraldehyde 3-phosphate. D-Fructose 6-phosphate + D-Glyceraldehyde 3-phosphate <=> D-Erythrose 4-phosphate + D-Xylulose 5-phosphate (R01067, EC 2.2.1.1). Catalysed by transketolase: AXH82_15825.
Step 9: D-Fructose 6-phosphate <=> alpha-D-Glucose 6-phosphate. alpha-D-Glucose 6-phosphate <=> D-Fructose 6-phosphate (R13199, EC 5.3.1.9). Catalysed by glucose-6-phosphate isomerase: AXH82_15835; glucose-6-phosphate isomerase, archaeal: AXH82_04440.
Step 10: alpha-D-Glucose 6-phosphate <=> beta-D-Glucose 6-phosphate (R02739, EC 5.3.1.9). Catalysed by glucose-6-phosphate isomerase: AXH82_15835; glucose-6-phosphate isomerase, archaeal: AXH82_04440.

Reaction sequence 3
Step 1: Pyruvate <=> (S)-2-Acetolactate. (S)-2-Acetolactate + CO2 <=> 2 Pyruvate (R00226, EC 2.2.1.6). Catalysed by acetolactate synthase I/II/III large subunit: AXH82_11210, AXH82_13795; acetolactate synthase I/III small subunit: AXH82_13800.
Step 2: (S)-2-Acetolactate <=> 3-Hydroxy-3-methyl-2-oxobutanoic acid (R05071, EC 1.1.1.86). Catalysed by ketol-acid reductoisomerase: AXH82_13805.
Step 3: 3-Hydroxy-3-methyl-2-oxobutanoic acid => (R)-2,3-Dihydroxy-3-methylbutanoate. (R)-2,3-Dihydroxy-3-methylbutanoate + NADP+ <=> 3-Hydroxy-3-methyl-2-oxobutanoic acid + NADPH + H+ (R04440, EC 1.1.1.86). Catalysed by ketol-acid reductoisomerase: AXH82_13805.
* Alternative to steps 2-3: (S)-2-Acetolactate => (R)-2,3-Dihydroxy-3-methylbutanoate. (R)-2,3-Dihydroxy-3-methylbutanoate + NADP+ <=> (S)-2-Acetolactate + NADPH + H+ (R04439, EC 1.1.1.86). Catalysed by ketol-acid reductoisomerase: AXH82_13805.
Step 4: (R)-2,3-Dihydroxy-3-methylbutanoate <=> 3-Methyl-2-oxobutanoic acid. (R)-2,3-Dihydroxy-3-methylbutanoate <=> 3-Methyl-2-oxobutanoic acid + H2O (R04441, EC 4.2.1.9). Catalysed by dihydroxy-acid dehydratase: AXH82_13790.
Step 5: 3-Methyl-2-oxobutanoic acid <=> L-Valine. L-Valine + 2-Oxoglutarate <=> 3-Methyl-2-oxobutanoic acid + L-Glutamate (R01214, EC 2.6.1.42). Catalysed by branched-chain amino acid aminotransferase: AXH82_13895.
Step 6: New starting compound: 2-Oxobutanoate <=> (S)-2-Aceto-2-hydroxybutanoate. Pyruvate + 2-Oxobutanoate <=> (S)-2-Aceto-2-hydroxybutanoate + CO2 (R08648, EC 2.2.1.6). Catalysed by acetolactate synthase I/II/III large subunit: AXH82_11210, AXH82_13795; acetolactate synthase I/III small subunit: AXH82_13800.
Step 7: (S)-2-Aceto-2-hydroxybutanoate <=> (R)-3-Hydroxy-3-methyl-2-oxopentanoate (R05069, EC 1.1.1.86). Catalysed by ketol-acid reductoisomerase: AXH82_13805.
Step 8: (R)-3-Hydroxy-3-methyl-2-oxopentanoate => (R)-2,3-Dihydroxy-3-methylpentanoate. (R)-2,3-Dihydroxy-3-methylpentanoate + NADP+ <=> (R)-3-Hydroxy-3-methyl-2-oxopentanoate + NADPH + H+ (R05068, EC 1.1.1.86). Catalysed by ketol-acid reductoisomerase: AXH82_13805.
Step 9: (R)-2,3-Dihydroxy-3-methylpentanoate <=> (S)-3-Methyl-2-oxopentanoic acid. (R)-2,3-Dihydroxy-3-methylpentanoate <=> (S)-3-Methyl-2-oxopentanoic acid + H2O (R05070, EC 4.2.1.9). Catalysed by dihydroxy-acid dehydratase: AXH82_13790.
Step 10: (S)-3-Methyl-2-oxopentanoic acid <=> L-Isoleucine. L-Isoleucine + 2-Oxoglutarate <=> (S)-3-Methyl-2-oxopentanoic acid + L-Glutamate (R02199, EC 2.6.1.42). Catalysed by branched-chain amino acid aminotransferase: AXH82_13895.

Reaction sequence 4
Step 1: alpha-D-Glucose <=> alpha-D-Glucose 6-phosphate. ATP + alpha-D-Glucose <=> ADP + alpha-D-Glucose 6-phosphate (R01786, EC 2.7.1.2). Catalysed by glucokinase: AXH82_04925; glucokinase: AXH82_06080, AXH82_07500, AXH82_08160, AXH82_11075, AXH82_13835. Alternatively: Polyphosphate + alpha-D-Glucose <=> Polyphosphate + alpha-D-Glucose 6-phosphate (R02189, EC 2.7.1.63). Catalysed by polyphosphate glucokinase: AXH82_15555.
Step 2: alpha-D-Glucose 6-phosphate <=> D-Fructose 6-phosphate. Reaction R13199 (AXH82_15835, AXH82_04440), as in step 9 of reaction sequence 2.
Step 3: D-Fructose 6-phosphate <=> D-Fructose 1,6-bisphosphate. ATP + D-Fructose 6-phosphate <=> ADP + D-Fructose 1,6-bisphosphate (R00756, EC 2.7.1.11). Catalysed by ATP-dependent phosphofructokinase / diphosphate-dependent phosphofructokinase: AXH82_13380.
Step 4: D-Fructose 1,6-bisphosphate <=> Glycerone phosphate + D-Glyceraldehyde 3-phosphate (R01068, EC 4.1.2.13). Catalysed by fructose-bisphosphate aldolase, class II: AXH82_07510, AXH82_11890.
Step 5: Glycerone phosphate <=> D-Glyceraldehyde 3-phosphate. D-Glyceraldehyde 3-phosphate <=> Glycerone phosphate (R01015, EC 5.3.1.1). Catalysed by triosephosphate isomerase (TIM): AXH82_16485.
Step 6: D-Glyceraldehyde 3-phosphate <=> 3-Phospho-D-glyceroyl phosphate. D-Glyceraldehyde 3-phosphate + Orthophosphate + NAD+ <=> 3-Phospho-D-glyceroyl phosphate + NADH + H+ (R01061, EC 1.2.1.12). Catalysed by glyceraldehyde 3-phosphate dehydrogenase (phosphorylating): AXH82_11565, AXH82_16495.
Step 7: 3-Phospho-D-glyceroyl phosphate <=> 3-Phospho-D-glycerate. ATP + 3-Phospho-D-glycerate <=> ADP + 3-Phospho-D-glyceroyl phosphate (R01512, EC 2.7.2.3). Catalysed by phosphoglycerate kinase: pgk (AXH82_16490).
Step 8: 3-Phospho-D-glycerate <=> 2-Phospho-D-glycerate. 2-Phospho-D-glycerate <=> 3-Phospho-D-glycerate (R01518, EC 5.4.2.11). Catalysed by 2,3-bisphosphoglycerate-dependent phosphoglycerate mutase: AXH82_01650.
Step 9: 2-Phospho-D-glycerate <=> Phosphoenolpyruvate. 2-Phospho-D-glycerate <=> Phosphoenolpyruvate + H2O (R00658, EC 4.2.1.11). Catalysed by enolase 1/2/3: eno (AXH82_11735).
Step 10: Phosphoenolpyruvate <=> Pyruvate. ATP + Pyruvate <=> ADP + Phosphoenolpyruvate (R00200, EC 2.7.1.40). Catalysed by pyruvate kinase: AXH82_14870.

Reaction sequence 5
Step 1: 5-Phospho-alpha-D-ribose 1-diphosphate <=> 1-(5-Phospho-D-ribosyl)-ATP. 1-(5-Phospho-D-ribosyl)-ATP + Diphosphate <=> ATP + 5-Phospho-alpha-D-ribose 1-diphosphate (R01071, EC 2.4.2.17). Catalysed by ATP phosphoribosyltransferase: AXH82_14925.
Step 2: 1-(5-Phospho-D-ribosyl)-ATP <=> Phosphoribosyl-AMP. 1-(5-Phospho-D-ribosyl)-ATP + H2O <=> Phosphoribosyl-AMP + Diphosphate (R04035, EC 3.6.1.31). Catalysed by phosphoribosyl-ATP pyrophosphohydrolase: hisE (AXH82_14930).
Step 3: Phosphoribosyl-AMP <=> 5-(5-Phospho-D-ribosylaminoformimino)-1-(5-phosphoribosyl)-imidazole-4-carboxamide. Phosphoribosyl-AMP + H2O <=> 5-(5-Phospho-D-ribosylaminoformimino)-1-(5-phosphoribosyl)-imidazole-4-carboxamide (R04037, EC 3.5.4.19). Catalysed by phosphoribosyl-AMP cyclohydrolase: AXH82_14915.
Step 4: 5-(5-Phospho-D-ribosylaminoformimino)-1-(5-phosphoribosyl)-imidazole-4-carboxamide <=> N-(5'-Phospho-D-1'-ribulosylformimino)-5-amino-1-(5''-phospho-D-ribosyl)-4-imidazolecarboxamide (R04640, EC 5.3.1.16). Catalysed by phosphoribosyl isomerase A: AXH82_00465.
Step 5: N-(5'-Phospho-D-1'-ribulosylformimino)-5-amino-1-(5''-phospho-D-ribosyl)-4-imidazolecarboxamide <=> D-erythro-1-(Imidazol-4-yl)glycerol 3-phosphate. N-(5'-Phospho-D-1'-ribulosylformimino)-5-amino-1-(5''-phospho-D-ribosyl)-4-imidazolecarboxamide + L-Glutamine <=> D-erythro-1-(Imidazol-4-yl)glycerol 3-phosphate + 1-(5'-Phosphoribosyl)-5-amino-4-imidazolecarboxamide + L-Glutamate (R04558, EC 4.3.2.10). Catalysed by imidazole glycerol-phosphate synthase subunit HisF: AXH82_14920; imidazole glycerol-phosphate synthase subunit HisH: AXH82_00470.
Step 6: D-erythro-1-(Imidazol-4-yl)glycerol 3-phosphate <=> 3-(Imidazol-4-yl)-2-oxopropyl phosphate. D-erythro-1-(Imidazol-4-yl)glycerol 3-phosphate <=> 3-(Imidazol-4-yl)-2-oxopropyl phosphate + H2O (R03457, EC 4.2.1.19). Catalysed by imidazoleglycerol-phosphate dehydratase: AXH82_00475.
Step 7: 3-(Imidazol-4-yl)-2-oxopropyl phosphate <=> L-Histidinol phosphate. L-Histidinol phosphate + 2-Oxoglutarate <=> 3-(Imidazol-4-yl)-2-oxopropyl phosphate + L-Glutamate (R03243, EC 2.6.1.9). Catalysed by histidinol-phosphate aminotransferase: AXH82_00480, AXH82_01130, AXH82_05890.
Step 8: L-Histidinol phosphate <=> L-Histidinol. L-Histidinol phosphate + H2O <=> L-Histidinol + Orthophosphate (R03013, EC 3.1.3.15). Catalysed by histidinol-phosphatase: AXH82_13705.
Step 9: L-Histidinol <=> L-Histidinal. L-Histidinol + NAD+ <=> L-Histidinal + NADH + H+ (R03012, EC 1.1.1.23). Catalysed by histidinol dehydrogenase: AXH82_05600, AXH82_16725.
Step 10: L-Histidinal <=> L-Histidine. L-Histidinal + H2O + NAD+ <=> L-Histidine + NADH + H+ (R01163, EC 1.1.1.23). Catalysed by histidinol dehydrogenase: AXH82_05600, AXH82_16725.

Reaction sequence 6 (genes listed for only part of it)
Step 1: 5-Phospho-alpha-D-ribose 1-diphosphate + L-Glutamine <=> 5-Phosphoribosylamine. 5-Phosphoribosylamine + Diphosphate + L-Glutamate <=> L-Glutamine + 5-Phospho-alpha-D-ribose 1-diphosphate + H2O (R01072, EC 2.4.2.14). Catalysed by amidophosphoribosyltransferase: AXH82_08750.
Step 2: 5-Phosphoribosylamine <=> 5'-Phosphoribosylglycinamide. ATP + 5-Phosphoribosylamine + Glycine <=> ADP + Orthophosphate + 5'-Phosphoribosylglycinamide (R04144, EC 6.3.4.13). Catalysed by phosphoribosylamine---glycine ligase: AXH82_08680.
Step 3: 5'-Phosphoribosylglycinamide <=> 5'-Phosphoribosyl-N-formylglycinamide. 10-Formyltetrahydrofolate + 5'-Phosphoribosylglycinamide <=> Tetrahydrofolate + 5'-Phosphoribosyl-N-formylglycinamide (R04325, EC 2.1.2.2). Catalysed by phosphoribosylglycinamide formyltransferase 1: AXH82_11005.
Step 4: 5'-Phosphoribosyl-N-formylglycinamide <=> 2-(Formamido)-N1-(5'-phosphoribosyl)acetamidine. ATP + 5'-Phosphoribosyl-N-formylglycinamide + L-Glutamine + H2O <=> ADP + Orthophosphate + 2-(Formamido)-N1-(5'-phosphoribosyl)acetamidine + L-Glutamate (R04463, EC 6.3.5.3). Catalysed by phosphoribosylformylglycinamidine synthase subunit PurS: AXH82_08575; phosphoribosylformylglycinamidine synthase subunit PurQ / glutaminase: AXH82_08570; phosphoribosylformylglycinamidine synthase subunit PurL: AXH82_07960.
Step 5: 2-(Formamido)-N1-(5'-phosphoribosyl)acetamidine <=> Aminoimidazole ribotide. ATP + 2-(Formamido)-N1-(5'-phosphoribosyl)acetamidine <=> ADP + Orthophosphate + Aminoimidazole ribotide (R04208, EC 6.3.3.1). Catalysed by phosphoribosylformylglycinamidine cyclo-ligase: AXH82_08745.
Step 6: Aminoimidazole ribotide <=> 5-Carboxyamino-1-(5-phospho-D-ribosyl)imidazole. ATP + Aminoimidazole ribotide + HCO3- <=> ADP + Orthophosphate + 5-Carboxyamino-1-(5-phospho-D-ribosyl)imidazole (R07404, EC 6.3.4.18). Catalysed by 5-(carboxyamino)imidazole ribonucleotide synthase: AXH82_12405.
Step 7: 5-Carboxyamino-1-(5-phospho-D-ribosyl)imidazole <=> 1-(5-Phospho-D-ribosyl)-5-amino-4-imidazolecarboxylate (R07405, EC 5.4.99.18). Catalysed by 5-(carboxyamino)imidazole ribonucleotide mutase: AXH82_12410.
Step 8: 1-(5-Phospho-D-ribosyl)-5-amino-4-imidazolecarboxylate <=> 1-(5'-Phosphoribosyl)-5-amino-4-(N-succinocarboxamide)-imidazole. Reaction R04591. No gene is listed for this step.
Step 9: 1-(5'-Phosphoribosyl)-5-amino-4-(N-succinocarboxamide)-imidazole <=> 1-(5'-Phosphoribosyl)-5-amino-4-imidazolecarboxamide. 1-(5'-Phosphoribosyl)-5-amino-4-(N-succinocarboxamide)-imidazole <=> Fumarate + 1-(5'-Phosphoribosyl)-5-amino-4-imidazolecarboxamide (R04559, EC 4.3.2.2). Catalysed by adenylosuccinate lyase: AXH82_05925.
Step 10: 1-(5'-Phosphoribosyl)-5-amino-4-imidazolecarboxamide <=> 1-(5'-Phosphoribosyl)-5-formamido-4-imidazolecarboxamide. 10-Formyltetrahydrofolate + 1-(5'-Phosphoribosyl)-5-amino-4-imidazolecarboxamide <=> Tetrahydrofolate + 1-(5'-Phosphoribosyl)-5-formamido-4-imidazolecarboxamide (R04560, EC 2.1.2.3). Catalysed by phosphoribosylaminoimidazolecarboxamide formyltransferase / IMP cyclohydrolase: purH (AXH82_11010).
Step 11: 1-(5'-Phosphoribosyl)-5-formamido-4-imidazolecarboxamide <=> IMP. IMP + H2O <=> 1-(5'-Phosphoribosyl)-5-formamido-4-imidazolecarboxamide (R01127, EC 3.5.4.10). Catalysed by phosphoribosylaminoimidazolecarboxamide formyltransferase / IMP cyclohydrolase: purH.

Reaction sequence 7
Step 1: L-Aspartate <=> 4-Phospho-L-aspartate. ATP + L-Aspartate <=> ADP + 4-Phospho-L-aspartate (R00480, EC 2.7.2.4). Catalysed by aspartate kinase: AXH82_02380.
Step 2: 4-Phospho-L-aspartate <=> L-Aspartate 4-semialdehyde. L-Aspartate 4-semialdehyde + Orthophosphate + NADP+ <=> 4-Phospho-L-aspartate + NADPH + H+ (R02291, EC 1.2.1.11). Catalysed by aspartate-semialdehyde dehydrogenase: AXH82_02375.
Step 3: L-Aspartate 4-semialdehyde <=> (2S,4S)-4-Hydroxy-2,3,4,5-tetrahydrodipicolinate. L-Aspartate 4-semialdehyde + Pyruvate <=> (2S,4S)-4-Hydroxy-2,3,4,5-tetrahydrodipicolinate + H2O (R10147, EC 4.3.3.7). Catalysed by 4-hydroxy-tetrahydrodipicolinate synthase: AXH82_05140, AXH82_06085, AXH82_13560.
Step 4: (2S,4S)-4-Hydroxy-2,3,4,5-tetrahydrodipicolinate <=> 2,3,4,5-Tetrahydrodipicolinate. 2,3,4,5-Tetrahydrodipicolinate + NAD+ + H2O <=> (2S,4S)-4-Hydroxy-2,3,4,5-tetrahydrodipicolinate + NADH + H+ (R04198, EC 1.17.1.8). Catalysed by 4-hydroxy-tetrahydrodipicolinate reductase: AXH82_13515. Alternatively: 2,3,4,5-Tetrahydrodipicolinate + NADP+ + H2O <=> (2S,4S)-4-Hydroxy-2,3,4,5-tetrahydrodipicolinate + NADPH + H+ (R04199, EC 1.17.1.8). Catalysed by 4-hydroxy-tetrahydrodipicolinate reductase: AXH82_13515.
Step 5: 2,3,4,5-Tetrahydrodipicolinate <=> N-Succinyl-2-L-amino-6-oxoheptanedioate. Succinyl-CoA + 2,3,4,5-Tetrahydrodipicolinate + H2O <=> CoA + N-Succinyl-2-L-amino-6-oxoheptanedioate (R04365, EC 2.3.1.117). Catalysed by 2,3,4,5-tetrahydropyridine-2,6-dicarboxylate N-succinyltransferase: AXH82_12195.
Step 6: N-Succinyl-2-L-amino-6-oxoheptanedioate <=> N-Succinyl-LL-2,6-diaminoheptanedioate. N-Succinyl-LL-2,6-diaminoheptanedioate + 2-Oxoglutarate <=> N-Succinyl-2-L-amino-6-oxoheptanedioate + L-Glutamate (R04475, EC 2.6.1.17). Catalysed by acetylornithine/N-succinyldiaminopimelate aminotransferase: AXH82_00350; N-succinyldiaminopimelate aminotransferase: AXH82_12365.
Step 7: N-Succinyl-LL-2,6-diaminoheptanedioate <=> LL-2,6-Diaminoheptanedioate. N-Succinyl-LL-2,6-diaminoheptanedioate + H2O <=> Succinate + LL-2,6-Diaminoheptanedioate (R02734, EC 3.5.1.18). Catalysed by succinyl-diaminopimelate desuccinylase: AXH82_12200.
Step 8: LL-2,6-Diaminoheptanedioate <=> meso-2,6-Diaminoheptanedioate (R02735, EC 5.1.1.7). Catalysed by diaminopimelate epimerase: AXH82_13620.
Step 9: meso-2,6-Diaminoheptanedioate <=> L-Lysine. meso-2,6-Diaminoheptanedioate <=> L-Lysine + CO2 (R00451, EC 4.1.1.20). Catalysed by diaminopimelate decarboxylase: AXH82_13095.

Reaction sequence 8
Step 1: GTP <=> 2,5-Diamino-6-(5-phospho-D-ribosylamino)pyrimidin-4(3H)-one. GTP + 4 H2O <=> Formate + 2,5-Diamino-6-(5-phospho-D-ribosylamino)pyrimidin-4(3H)-one + 2 Orthophosphate (R00425, EC 3.5.4.25). Catalysed by GTP cyclohydrolase II: AXH82_05955; 3,4-dihydroxy 2-butanone 4-phosphate synthase / GTP cyclohydrolase II: AXH82_11630.
Step 2: 2,5-Diamino-6-(5-phospho-D-ribosylamino)pyrimidin-4(3H)-one <=> 5-Amino-6-(5'-phosphoribosylamino)uracil. 2,5-Diamino-6-(5-phospho-D-ribosylamino)pyrimidin-4(3H)-one + H2O <=> 5-Amino-6-(5'-phosphoribosylamino)uracil + Ammonia (R03459, EC 3.5.4.26). Catalysed by diaminohydroxyphosphoribosylaminopyrimidine deaminase / 5-amino-6-(5-phosphoribosylamino)uracil reductase: AXH82_11640.
Step 3: 5-Amino-6-(5'-phosphoribosylamino)uracil <=> 5-Amino-6-(5'-phospho-D-ribitylamino)uracil. 5-Amino-6-(5'-phospho-D-ribitylamino)uracil + NADP+ <=> 5-Amino-6-(5'-phosphoribosylamino)uracil + NADPH + H+ (R03458, EC 1.1.1.193). Catalysed by diaminohydroxyphosphoribosylaminopyrimidine deaminase / 5-amino-6-(5-phosphoribosylamino)uracil reductase: AXH82_11640.
Step 4: 5-Amino-6-(5'-phospho-D-ribitylamino)uracil <=> 5-Amino-6-(1-D-ribitylamino)uracil. 5-Amino-6-(5'-phospho-D-ribitylamino)uracil + H2O <=> 5-Amino-6-(1-D-ribitylamino)uracil + Orthophosphate (R07280, EC 3.1.3.104). Catalysed by 5-amino-6-(5-phospho-D-ribitylamino)uracil phosphatase: AXH82_09495.
Step 5: New starting compound: D-Ribulose 5-phosphate <=> L-3,4-Dihydroxybutan-2-one 4-phosphate. D-Ribulose 5-phosphate <=> L-3,4-Dihydroxybutan-2-one 4-phosphate + Formate (R07281, EC 4.1.99.12). Catalysed by 3,4-dihydroxy 2-butanone 4-phosphate synthase / GTP cyclohydrolase II: AXH82_11630.
Step 6: 5-Amino-6-(1-D-ribitylamino)uracil + L-3,4-Dihydroxybutan-2-one 4-phosphate <=> 6,7-Dimethyl-8-(D-ribityl)lumazine. 5-Amino-6-(1-D-ribitylamino)uracil + L-3,4-Dihydroxybutan-2-one 4-phosphate <=> 6,7-Dimethyl-8-(D-ribityl)lumazine + 2 H2O + Orthophosphate (R04457, EC 2.5.1.78). Catalysed by 6,7-dimethyl-8-ribityllumazine synthase: AXH82_11625.
Step 7: 6,7-Dimethyl-8-(D-ribityl)lumazine <=> Riboflavin. 2 6,7-Dimethyl-8-(D-ribityl)lumazine <=> Riboflavin + 5-Amino-6-(1-D-ribitylamino)uracil (R00066, EC 2.5.1.9). Catalysed by riboflavin synthase: AXH82_11635.
Step 8: Riboflavin <=> FMN. ATP + Riboflavin <=> ADP + FMN (R00549, EC 2.7.1.26). Catalysed by riboflavin kinase: AXH82_02670; riboflavin kinase / FMN adenylyltransferase: AXH82_13370.
Step 9: FMN <=> FAD. ATP + FMN <=> Diphosphate + FAD (R00161, EC 2.7.7.2). Catalysed by riboflavin kinase / FMN adenylyltransferase: AXH82_13370.

Reaction sequence 9
Step 1: Oxaloacetate <=> Phosphoenolpyruvate. GTP + Oxaloacetate <=> GDP + Phosphoenolpyruvate + CO2 (R00431, EC 4.1.1.32). Catalysed by phosphoenolpyruvate carboxykinase (GTP): AXH82_11580. Alternatively: ITP + Oxaloacetate <=> IDP + Phosphoenolpyruvate + CO2 (R00726, EC 4.1.1.32). Catalysed by phosphoenolpyruvate carboxykinase (GTP): AXH82_11580.
Step 2: Phosphoenolpyruvate <=> 2-Phospho-D-glycerate. Reaction R00658 (eno), as in step 9 of reaction sequence 4.
Step 3: 2-Phospho-D-glycerate <=> 3-Phospho-D-glycerate. Reaction R01518 (AXH82_01650), as in step 8 of reaction sequence 4.
Step 4: 3-Phospho-D-glycerate <=> 3-Phospho-D-glyceroyl phosphate. Reaction R01512 (pgk), as in step 7 of reaction sequence 4.
Step 5: 3-Phospho-D-glyceroyl phosphate <=> D-Glyceraldehyde 3-phosphate. Reaction R01061 (AXH82_11565, AXH82_16495), as in step 6 of reaction sequence 4.
Step 6: D-Glyceraldehyde 3-phosphate <=> Glycerone phosphate. Reaction R01015 (AXH82_16485), as in step 5 of reaction sequence 4.
Step 7: Glycerone phosphate + D-Glyceraldehyde 3-phosphate <=> D-Fructose 1,6-bisphosphate. Reaction R01068 (AXH82_07510, AXH82_11890), as in step 4 of reaction sequence 4.
Step 8: D-Fructose 1,6-bisphosphate <=> D-Fructose 6-phosphate. D-Fructose 1,6-bisphosphate + H2O <=> D-Fructose 6-phosphate + Orthophosphate (R00762, EC 3.1.3.11). Catalysed by fructose-1,6-bisphosphatase II: glpX (AXH82_11895).

Reaction sequence 10 (genes listed for only part of it)
Step 1: L-Aspartate <=> 4-Phospho-L-aspartate. Reaction R00480 (AXH82_02380), as in step 1 of reaction sequence 7.
Step 2: 4-Phospho-L-aspartate <=> L-Aspartate 4-semialdehyde. Reaction R02291 (AXH82_02375), as in step 2 of reaction sequence 7.
Step 3: L-Aspartate 4-semialdehyde <=> L-Homoserine. L-Homoserine + NAD+ <=> L-Aspartate 4-semialdehyde + NADH + H+ (R01773, EC 1.1.1.3). Catalysed by homoserine dehydrogenase: AXH82_13100. Alternatively: L-Homoserine + NADP+ <=> L-Aspartate 4-semialdehyde + NADPH + H+ (R01775, EC 1.1.1.3). Catalysed by homoserine dehydrogenase: AXH82_13100.
Step 4: L-Homoserine <=> O-Succinyl-L-homoserine. Succinyl-CoA + L-Homoserine <=> CoA + O-Succinyl-L-homoserine (R01777, EC 2.3.1.46). Catalysed by homoserine O-acetyltransferase/O-succinyltransferase: AXH82_12810.
Step 5: O-Succinyl-L-homoserine <=> L-Cystathionine. O-Succinyl-L-homoserine + L-Cysteine <=> L-Cystathionine + Succinate (R03260, EC 2.5.1.48). Catalysed by cystathionine gamma-synthase: AXH82_02510.
Step 6: From the product of step 3: L-Homoserine <=> O-Phospho-L-homoserine. ATP + L-Homoserine <=> ADP + O-Phospho-L-homoserine (R01771, EC 2.7.1.39). Catalysed by homoserine kinase: AXH82_13105.
Step 7: O-Phospho-L-homoserine <=> L-Cystathionine. Reaction R13363. No gene is listed for this step.
Step 8: L-Cystathionine <=> L-Homocysteine. L-Cystathionine + H2O <=> L-Homocysteine + Ammonia + Pyruvate (R01286, EC 4.4.1.13). Catalysed by cysteine-S-conjugate beta-lyase: AXH82_15780.
Step 9: L-Homocysteine <=> L-Methionine. 5-Methyltetrahydropteroyltri-L-glutamate + L-Homocysteine <=> Tetrahydropteroyltri-L-glutamate + L-Methionine (R04405, EC 2.1.1.14). Catalysed by 5-methyltetrahydropteroyltriglutamate--homocysteine methyltransferase: AXH82_00495.

Reaction sequence 11
Step 1: D-Glyceraldehyde 3-phosphate + Pyruvate <=> 1-Deoxy-D-xylulose 5-phosphate. Pyruvate + D-Glyceraldehyde 3-phosphate <=> 1-Deoxy-D-xylulose 5-phosphate + CO2 (R05636, EC 2.2.1.7). Catalysed by 1-deoxy-D-xylulose-5-phosphate synthase: AXH82_15360.
Step 2: 1-Deoxy-D-xylulose 5-phosphate <=> 2-C-Methyl-D-erythritol 4-phosphate. 2-C-Methyl-D-erythritol 4-phosphate + NADP+ <=> 1-Deoxy-D-xylulose 5-phosphate + NADPH + H+ (R05688, EC 1.1.1.267). Catalysed by 1-deoxy-D-xylulose-5-phosphate reductoisomerase: AXH82_13250.
Step 3: 2-C-Methyl-D-erythritol 4-phosphate <=> 4-(Cytidine 5'-diphospho)-2-C-methyl-D-erythritol. 2-C-Methyl-D-erythritol 4-phosphate + CTP <=> 4-(Cytidine 5'-diphospho)-2-C-methyl-D-erythritol + Diphosphate (R05633, EC 2.7.7.60). Catalysed by 2-C-methyl-D-erythritol 4-phosphate cytidylyltransferase / 2-C-methyl-D-erythritol 2,4-cyclodiphosphate synthase: AXH82_01620.
Step 4: 4-(Cytidine 5'-diphospho)-2-C-methyl-D-erythritol <=> 2-Phospho-4-(cytidine 5'-diphospho)-2-C-methyl-D-erythritol. 4-(Cytidine 5'-diphospho)-2-C-methyl-D-erythritol + ATP <=> 2-Phospho-4-(cytidine 5'-diphospho)-2-C-methyl-D-erythritol + ADP (R05634, EC 2.7.1.148). Catalysed by 4-diphosphocytidyl-2-C-methyl-D-erythritol kinase: AXH82_01045.
Step 5: 2-Phospho-4-(cytidine 5'-diphospho)-2-C-methyl-D-erythritol <=> 2-C-Methyl-D-erythritol 2,4-cyclodiphosphate. 2-Phospho-4-(cytidine 5'-diphospho)-2-C-methyl-D-erythritol <=> 2-C-Methyl-D-erythritol 2,4-cyclodiphosphate + CMP (R05637, EC 4.6.1.12). Catalysed by 2-C-methyl-D-erythritol 4-phosphate cytidylyltransferase / 2-C-methyl-D-erythritol 2,4-cyclodiphosphate synthase: AXH82_01620.

This pathway is Metabolic pathways - Microbacterium sp. PAMC 28756.
KEGG pathway mip01100
Class: Pathway map
